One subsystem of AGORA2 Clostridium difficile NAP07, a genome-scale metabolic model of Clostridium difficile NAP07, version 2.01: 11 reactions and 12 genes.

reaction | equation | compartment | EC | gene rule | PMID
adenylsuccinate lyase | N6-(1,2-Dicarboxyethyl)-AMP ⇌ AMP + Fumarate | cytosol | 4.3.2.2 | 525258.3.peg.3042 | -
adenylosuccinate lyase | (S)-2-[5-Amino-1-(5-phospho-D-ribosyl)imidazole-4-carboxamido]succinate ⇌ 5-Amino-1-(5-Phospho-D-ribosyl)imidazole-4-carboxamide + Fumarate | cytosol | 4.3.2.2 | 525258.3.peg.3042 | -
Phosphoribosylaminoimidazolecarboxamide Formyltransferase | 10-Formyltetrahydrofolate + 5-Amino-1-(5-Phospho-D-ribosyl)imidazole-4-carboxamide ⇌ 5-Formamido-1-(5-phospho-D-ribosyl)imidazole-4-carboxamide + 5,6,7,8-Tetrahydrofolate | cytosol | 2.1.2.3 | 525258.3.1993_12.peg or 525258.3.62_12.peg | -
IMP Cyclohydrolase | H2O + IMP ⇌ 5-Formamido-1-(5-phospho-D-ribosyl)imidazole-4-carboxamide | cytosol | 2.1.2.3, 3.5.4.10 | 525258.3.62_12.peg | -
Glutamine Phosphoribosyldiphosphate Amidotransferase | L-glutamine + H2O + 5-Phospho-alpha-D-ribose 1-diphosphate → L-glutamate + Diphosphate + 5-Phospho-beta-D-ribosylamine | cytosol | 2.4.2.14 | 525258.3.65.peg | -
phosphoribosylglycinamide synthetase | ATP + Glycine + 5-Phospho-beta-D-ribosylamine → ADP + N1-(5-Phospho-D-ribosyl)glycinamide + H+ + phosphate | cytosol | 6.3.4.13 | 525258.3.61.peg | -
phosphoribosylglycinamide formyltransferase, irreversible | 10-Formyltetrahydrofolate + N1-(5-Phospho-D-ribosyl)glycinamide → N2-Formyl-N1-(5-phospho-D-ribosyl)glycinamide + H+ + 5,6,7,8-Tetrahydrofolate | cytosol | 2.1.2.2 | 525258.3.63_3.peg | -
Phosphoribosylformylglycinamidine Synthase | ATP + N2-Formyl-N1-(5-phospho-D-ribosyl)glycinamide + L-glutamine + H2O → ADP + 2-(Formamido)-N1-(5-phospho-D-ribosyl)acetamidine + L-glutamate + H+ + phosphate | cytosol | 6.3.5.3 | 525258.3.60_5_6.peg or 525258.3.60_5_6.peg | -
phosphoribosylaminoimidazole synthase | ATP + 2-(Formamido)-N1-(5-phospho-D-ribosyl)acetamidine → ADP + 5-amino-1-(5-phospho-D-ribosyl)imidazole + 2 H+ + phosphate | cytosol | 6.3.3.1 | 525258.3.64_8.peg | -
Phosphoribosylaminoimidazole carboxylase | 5-amino-1-(5-phospho-D-ribosyl)imidazole + ATP + Bicarbonate → 5-amino-1-(5-phospho-D-ribosyl)imidazole-4-carboxylate + ADP + H+ + phosphate | cytosol | 4.1.1.21 | 525258.3.37_9.peg or 525258.3.67_22.peg | -
phosphoribosylaminoimidazolesuccinocarboxamide synthase | 5-amino-1-(5-phospho-D-ribosyl)imidazole-4-carboxylate + L-aspartate + ATP → (S)-2-[5-Amino-1-(5-phospho-D-ribosyl)imidazole-4-carboxamido]succinate + ADP + H+ + phosphate | cytosol | 6.3.2.6 | 525258.3.268_10.peg or 525258.3.66_10.peg | -

Subsystem: Purine synthesis